One subsystem of modelKMX_PH20 (edkerk/pcSecYeastSpecies), a genome-scale metabolic model of an organism or community that the file does not name: 21473 reactions and 269 genes (part 60 of 102).
The model file names no subsystems; reactions are grouped by the subsystem or pathway that their identifiers have in BiGG, VMH, KEGG or MetaCyc, so a group may be only a fragment of its pathway.

- KLMA_50233_folding [cell envelope] -> r 1459 18 rvs complex [cytoplasm]. r_1459_18_rvs_complex_formation, no gene assigned.
- KLMA_50233_folding [cell envelope] -> r 1460 22 fwd complex [cytoplasm]. r_1460_22_fwd_complex_formation, no gene assigned.
- KLMA_50233_folding [cell envelope] -> r 1460 22 rvs complex [cytoplasm]. r_1460_22_rvs_complex_formation, no gene assigned.
- KLMA_50233_folding [cell envelope] -> r 1461 3 fwd complex [cytoplasm]. r_1461_3_fwd_complex_formation, no gene assigned.
- KLMA_50233_folding [cell envelope] -> r 1461 3 rvs complex [cytoplasm]. r_1461_3_rvs_complex_formation, no gene assigned.
- KLMA_50233_folding [cell envelope] -> r 1464 22 fwd complex [cytoplasm]. r_1464_22_fwd_complex_formation, no gene assigned.
- KLMA_50233_folding [cell envelope] -> r 1464 22 rvs complex [cytoplasm]. r_1464_22_rvs_complex_formation, no gene assigned.
- KLMA_50233_folding [cell envelope] -> r 1465 16 fwd complex [cytoplasm]. r_1465_16_fwd_complex_formation, no gene assigned.
- KLMA_50233_folding [cell envelope] -> r 1465 16 rvs complex [cytoplasm]. r_1465_16_rvs_complex_formation, no gene assigned.
- KLMA_50233_folding [cell envelope] -> r 1467 16 fwd complex [cytoplasm]. r_1467_16_fwd_complex_formation, no gene assigned.
- KLMA_50233_folding [cell envelope] -> r 1467 16 rvs complex [cytoplasm]. r_1467_16_rvs_complex_formation, no gene assigned.
- KLMA_50233_folding [cell envelope] -> r 1468 16 fwd complex [cytoplasm]. r_1468_16_fwd_complex_formation, no gene assigned.
- KLMA_50233_folding [cell envelope] -> r 1468 16 rvs complex [cytoplasm]. r_1468_16_rvs_complex_formation, no gene assigned.
- KLMA_50233_folding [cell envelope] -> r 1469 16 fwd complex [cytoplasm]. r_1469_16_fwd_complex_formation, no gene assigned.
- KLMA_50233_folding [cell envelope] -> r 1469 16 rvs complex [cytoplasm]. r_1469_16_rvs_complex_formation, no gene assigned.
- KLMA_50233_folding [cell envelope] -> r 1471 18 fwd complex [cytoplasm]. r_1471_18_fwd_complex_formation, no gene assigned.
- KLMA_50233_folding [cell envelope] -> r 1471 18 rvs complex [cytoplasm]. r_1471_18_rvs_complex_formation, no gene assigned.
- KLMA_50233_folding [cell envelope] -> r 1472 18 fwd complex [cytoplasm]. r_1472_18_fwd_complex_formation, no gene assigned.
- KLMA_50233_folding [cell envelope] -> r 1472 18 rvs complex [cytoplasm]. r_1472_18_rvs_complex_formation, no gene assigned.
- KLMA_50233_folding [cell envelope] -> r 1473 17 fwd complex [cytoplasm]. r_1473_17_fwd_complex_formation, no gene assigned.
- KLMA_50233_folding [cell envelope] -> r 1473 17 rvs complex [cytoplasm]. r_1473_17_rvs_complex_formation, no gene assigned.
- KLMA_50233_folding [cell envelope] -> r 1474 17 fwd complex [cytoplasm]. r_1474_17_fwd_complex_formation, no gene assigned.
- KLMA_50233_folding [cell envelope] -> r 1474 17 rvs complex [cytoplasm]. r_1474_17_rvs_complex_formation, no gene assigned.
- H2O [cytoplasm] + KLMA 50235 translocate 3 [cytoplasm] -> KLMA_50235 [endoplasmic reticulum] + KLMA_50235_sp [endoplasmic reticulum]. KLMA_50235 Signal peptidase, no gene assigned.
- 4 Glucose(3)Mannose(9)GlucoseNAc(2)-PP-dolichol [endoplasmic reticulum] + KLMA_50235 [endoplasmic reticulum] -> 4 dolichyl phosphate[endoplasmic reticulum] + KLMA_50235_G3M9 [endoplasmic reticulum]. KLMA_50235_ERNG_NG_OSTC_complex ER N-glycosylation, no gene assigned.
- KLMA_50235_sp [endoplasmic reticulum] -> KLMA 50235 sp [cytoplasm]. KLMA_50235_export sp to cytosol, no gene assigned.
- 8 Ubiquitin for Transfer [cytoplasm] + KLMA_50235_M9_misf_G5 [endoplasmic reticulum] -> 8 Ubiquitin [cytoplasm] + KLMA 50235 M9 misf G6 [cytoplasm]. KLMA_50235_M9_Survaliancecplx formation of misfoled protein_Yos9p_Hrd1p_Hrd3p, no gene assigned.
- KLMA 50235 M9 misf G6 [cytoplasm] -> 8 N-acetyl-alpha-D-glucosamine 1-phosphate [cytoplasm] + 28 D-mannose [endoplasmic reticulum] + KLMA 50235 misfolding [cytoplasm]. KLMA 50235 M9 ERAD sec Dsk2p Rad23p Png1p Uba1p complex, no gene assigned.
- KLMA 50235 M8 GNG G4 mature[Golgi] [Golgi] -> KLMA 50235 folding [cytoplasm]. KLMA 50235 M8 GNG G4 mature transportFromGolgiToOthercompartment, no gene assigned.
- H2O [cytoplasm] + KLMA 50250 translocate 3 [cytoplasm] -> KLMA_50250 [endoplasmic reticulum] + KLMA_50250_sp [endoplasmic reticulum]. KLMA_50250 Signal peptidase, no gene assigned.
- dolichyl D-mannosyl phosphate [endoplasmic reticulum] + KLMA_50250 [endoplasmic reticulum] -> dolichyl phosphate[endoplasmic reticulum] + KLMA_50250_OG_M1 [endoplasmic reticulum]. KLMA_50250_OG_EROG_Pmt2p_Pmt5p_Pmt1p_Pmt6p_Pmt4p_Pmt3p_complex ER O-glycosylation, no gene assigned.
- 6 Glucose(3)Mannose(9)GlucoseNAc(2)-PP-dolichol [endoplasmic reticulum] + KLMA_50250_OG_M1 [endoplasmic reticulum] -> 6 dolichyl phosphate[endoplasmic reticulum] + KLMA_50250_OG_M1_G3M9 [endoplasmic reticulum]. KLMA_50250_OG_M1_ERNG_NG_OSTC_complex ER N-glycosylation, no gene assigned.
- KLMA_50250_sp [endoplasmic reticulum] -> KLMA 50250 sp [cytoplasm]. KLMA_50250_export sp to cytosol, no gene assigned.
- 8 Ubiquitin for Transfer [cytoplasm] + KLMA_50250_OG_M1_M9_misf_G5 [endoplasmic reticulum] -> 8 Ubiquitin [cytoplasm] + KLMA 50250 OG M1 M9 misf G6 [cytoplasm]. KLMA 50250 OG M1 M9 ERADM sec Sbh1p Sss1p Ssh1p Cdc48p Ubx2p Ufd1p Npl4p complex, no gene assigned.
- KLMA 50250 OG M1 M9 misf G6 [cytoplasm] -> 12 N-acetyl-alpha-D-glucosamine 1-phosphate [cytoplasm] + 43 D-mannose [endoplasmic reticulum] + KLMA 50250 misfolding [cytoplasm]. KLMA 50250 OG M1 M9 ERAD sec Dsk2p Rad23p Png1p Uba1p complex, no gene assigned.
- 2 H2O [cytoplasm] + 2 GTP [cytoplasm] + KLMA 50250 OG M1 M8 GNG G4 GOG G2 mature[Golgi] [Golgi] -> 2 H+ [cytoplasm] + 2 phosphate [cytoplasm] + 2 GDP [cytoplasm] + KLMA 50250 OG M1 M8 GNG G4 GOG G2 mature COPI G1 [cytoplasm]. KLMA 50250 OG M1 M8 GNG G4 GOG G2 mature GLER COPI formation Arf1p Gea1p Gea2p Rer1p Erd2p Cop1p Sec26p Sec27p Sec21p Ret2p Sec28p Ret3p, no gene assigned.
- KLMA 50250 OG M1 M8 GNG G4 GOG G2 mature COPI G1 [cytoplasm] -> KLMA_50250_mature [endoplasmic reticulum]. KLMA 50250 OG M1 M8 GNG G4 GOG G2 mature GLER COPI uncoating and fission Rer1p Ret2p Cop1p Sec27p Sec21p Bet1p, no gene assigned.
- KLMA_50250_mature [endoplasmic reticulum] -> KLMA_50250_folding [endoplasmic reticulum membrane]. KLMA_50250_OG_M1_M8_GNG_G4_GOG_G2_mature_GLER3_final demand, no gene assigned.
- KLMA_50250_folding [endoplasmic reticulum membrane] -> r 0919 complex [cytoplasm]. r_0919_complex_formation, no gene assigned.
- KLMA_50250_folding [endoplasmic reticulum membrane] -> r 0920 complex [cytoplasm]. r_0920_complex_formation, no gene assigned.
- KLMA_50250_folding [endoplasmic reticulum membrane] + KLMA_10548_folding [cell envelope] -> sec_Cwh43p_Gpi7p_Mcd4p_complex [endoplasmic reticulum membrane]. sec_Cwh43p_Gpi7p_Mcd4p_complex_formation, no gene assigned.
- KLMA 50260 peptide [cytoplasm] -> KLMA 50260 peptide [mitochondrion]. Importing KLMA_50260 into m, no gene assigned.
- KLMA 50260 subunit [mitochondrion] -> KLMA 50260 subunit [cytoplasm]. export KLMA_50260 subunit from m, no gene assigned.
- H2O [cytoplasm] + KLMA 50267 translocate 3 [cytoplasm] -> KLMA_50267 [endoplasmic reticulum] + KLMA_50267_sp [endoplasmic reticulum]. KLMA_50267 Signal peptidase, no gene assigned.
- Glucose(3)Mannose(9)GlucoseNAc(2)-PP-dolichol [endoplasmic reticulum] + KLMA_50267 [endoplasmic reticulum] -> dolichyl phosphate[endoplasmic reticulum] + KLMA_50267_G3M9 [endoplasmic reticulum]. KLMA_50267_ERNG_NG_OSTC_complex ER N-glycosylation, no gene assigned.
- KLMA_50267_sp [endoplasmic reticulum] -> KLMA 50267 sp [cytoplasm]. KLMA_50267_export sp to cytosol, no gene assigned.
- 8 Ubiquitin for Transfer [cytoplasm] + KLMA_50267_M9_misf_G5 [endoplasmic reticulum] -> 8 Ubiquitin [cytoplasm] + KLMA 50267 M9 misf G6 [cytoplasm]. KLMA_50267_M9_Survaliancecplx formation of misfoled protein_Yos9p_Hrd1p_Hrd3p, no gene assigned.
- KLMA 50267 M9 misf G6 [cytoplasm] -> 2 N-acetyl-alpha-D-glucosamine 1-phosphate [cytoplasm] + 7 D-mannose [endoplasmic reticulum] + KLMA 50267 misfolding [cytoplasm]. KLMA 50267 M9 ERAD sec Dsk2p Rad23p Png1p Uba1p complex, no gene assigned.
- H2O [cytoplasm] + GTP [cytoplasm] + KLMA 50267 M8 GNG G4 mature[Golgi] [Golgi] -> H+ [cytoplasm] + phosphate [cytoplasm] + GDP [cytoplasm] + KLMA_50267_folding [cell envelope]. KLMA 50267 M8 GNG G4 mature LDSV Arf1p Sec3p Sec5p Sec6p Sec8p Sec10p Sec15p Exo70p Exo84p Sec4p Chc1p Clc1p, no gene assigned.
- KLMA_50267_folding [cell envelope] -> r 1503 1 fwd complex [cytoplasm]. r_1503_1_fwd_complex_formation, no gene assigned.
- KLMA_50267_folding [cell envelope] -> r 1503 1 rvs complex [cytoplasm]. r_1503_1_rvs_complex_formation, no gene assigned.
- 9 ATP [cytoplasm] + 9 H2O [cytoplasm] + KLMA 50271 translocate 3 [cytoplasm] -> 9 H+ [cytoplasm] + 9 ADP [cytoplasm] + 9 phosphate [cytoplasm] + KLMA_50271 [endoplasmic reticulum]. KLMA_50271_Post_translation_PSTA_sec_BIP_NEFS_complex, no gene assigned.
- 8 Ubiquitin for Transfer [cytoplasm] + KLMA_50271_misf_G5 [endoplasmic reticulum] -> 8 Ubiquitin [cytoplasm] + KLMA 50271 misf G6 [cytoplasm]. KLMA_50271_Survaliancecplx formation of misfoled protein_Yos9p_Hrd1p_Hrd3p, no gene assigned.
- H2O [cytoplasm] + GTP [cytoplasm] + KLMA 50271 mature[Golgi] [Golgi] -> H+ [cytoplasm] + phosphate [cytoplasm] + GDP [cytoplasm] + KLMA_50271_folding [cell envelope]. KLMA 50271 mature LDSV Arf1p Sec3p Sec5p Sec6p Sec8p Sec10p Sec15p Exo70p Exo84p Sec4p Chc1p Clc1p, no gene assigned.
- KLMA_50271_folding [cell envelope] -> r 0424 3 complex [cytoplasm]. r_0424_3_complex_formation, no gene assigned.
- KLMA 50274 peptide [cytoplasm] -> KLMA 50274 peptide [mitochondrion]. Importing KLMA_50274 into m, no gene assigned.
- KLMA 50274 subunit [mitochondrion] -> KLMA 50274 subunit [cytoplasm]. export KLMA_50274 subunit from m, no gene assigned.
- 15 ATP [cytoplasm] + 15 H2O [cytoplasm] + KLMA 50278 translocate 3 [cytoplasm] -> 15 H+ [cytoplasm] + 15 ADP [cytoplasm] + 15 phosphate [cytoplasm] + KLMA_50278 [endoplasmic reticulum]. KLMA_50278_Post_translation_PSTA_sec_BIP_NEFS_complex, no gene assigned.
- 8 Ubiquitin for Transfer [cytoplasm] + KLMA_50278_misf_G5 [endoplasmic reticulum] -> 8 Ubiquitin [cytoplasm] + KLMA 50278 misf G6 [cytoplasm]. KLMA_50278_Survaliancecplx formation of misfoled protein_Yos9p_Hrd1p_Hrd3p, no gene assigned.
- H2O [cytoplasm] + GTP [cytoplasm] + KLMA 50278 mature[Golgi] [Golgi] -> H+ [cytoplasm] + phosphate [cytoplasm] + GDP [cytoplasm] + KLMA_50278_folding [cell envelope]. KLMA 50278 mature LDSV Arf1p Sec3p Sec5p Sec6p Sec8p Sec10p Sec15p Exo70p Exo84p Sec4p Chc1p Clc1p, no gene assigned.
- KLMA_50278_folding [cell envelope] -> r 1310 11 fwd complex [cytoplasm]. r_1310_11_fwd_complex_formation, no gene assigned.
- KLMA_50278_folding [cell envelope] -> r 1310 11 rvs complex [cytoplasm]. r_1310_11_rvs_complex_formation, no gene assigned.
- KLMA_50278_folding [cell envelope] -> r 1325 complex [cytoplasm]. r_1325_complex_formation, no gene assigned.
- KLMA_50278_folding [cell envelope] -> r 1360 11 fwd complex [cytoplasm]. r_1360_11_fwd_complex_formation, no gene assigned.
- KLMA_50278_folding [cell envelope] -> r 1360 11 rvs complex [cytoplasm]. r_1360_11_rvs_complex_formation, no gene assigned.
- H2O [cytoplasm] + KLMA 50284 translocate 3 [cytoplasm] -> KLMA_50284 [endoplasmic reticulum] + KLMA_50284_sp [endoplasmic reticulum]. KLMA_50284 Signal peptidase, no gene assigned.
- Glucose(3)Mannose(9)GlucoseNAc(2)-PP-dolichol [endoplasmic reticulum] + KLMA_50284 [endoplasmic reticulum] -> dolichyl phosphate[endoplasmic reticulum] + KLMA_50284_G3M9 [endoplasmic reticulum]. KLMA_50284_ERNG_NG_OSTC_complex ER N-glycosylation, no gene assigned.
- KLMA_50284_sp [endoplasmic reticulum] -> KLMA 50284 sp [cytoplasm]. KLMA_50284_export sp to cytosol, no gene assigned.
- 8 Ubiquitin for Transfer [cytoplasm] + KLMA_50284_M9_misf_G5 [endoplasmic reticulum] -> 8 Ubiquitin [cytoplasm] + KLMA 50284 M9 misf G6 [cytoplasm]. KLMA 50284 M9 ERADM sec Sbh1p Sss1p Ssh1p Cdc48p Ubx2p Ufd1p Npl4p complex, no gene assigned.
- KLMA 50284 M9 misf G6 [cytoplasm] -> 2 N-acetyl-alpha-D-glucosamine 1-phosphate [cytoplasm] + 7 D-mannose [endoplasmic reticulum] + KLMA 50284 misfolding [cytoplasm]. KLMA 50284 M9 ERAD sec Dsk2p Rad23p Png1p Uba1p complex, no gene assigned.
- 2 H2O [cytoplasm] + 2 GTP [cytoplasm] + KLMA 50284 M8 GNG G4 mature[Golgi] [Golgi] -> 2 H+ [cytoplasm] + 2 phosphate [cytoplasm] + 2 GDP [cytoplasm] + KLMA 50284 M8 GNG G4 mature COPI G1 [cytoplasm]. KLMA 50284 M8 GNG G4 mature GLER COPI formation Arf1p Gea1p Gea2p Rer1p Erd2p Cop1p Sec26p Sec27p Sec21p Ret2p Sec28p Ret3p, no gene assigned.
- KLMA 50284 M8 GNG G4 mature COPI G1 [cytoplasm] -> KLMA_50284_mature [endoplasmic reticulum]. KLMA 50284 M8 GNG G4 mature GLER COPI uncoating and fission Rer1p Ret2p Cop1p Sec27p Sec21p Bet1p, no gene assigned.
- H2O [cytoplasm] + KLMA 50290 translocate 3 [cytoplasm] -> KLMA_50290 [endoplasmic reticulum] + KLMA_50290_sp [endoplasmic reticulum]. KLMA_50290 Signal peptidase, no gene assigned.
- 8 Glucose(3)Mannose(9)GlucoseNAc(2)-PP-dolichol [endoplasmic reticulum] + KLMA_50290 [endoplasmic reticulum] -> 8 dolichyl phosphate[endoplasmic reticulum] + KLMA_50290_G3M9 [endoplasmic reticulum]. KLMA_50290_ERNG_NG_OSTC_complex ER N-glycosylation, no gene assigned.
- KLMA_50290_sp [endoplasmic reticulum] -> KLMA 50290 sp [cytoplasm]. KLMA_50290_export sp to cytosol, no gene assigned.
- 8 Ubiquitin for Transfer [cytoplasm] + KLMA_50290_M9_misf_G5 [endoplasmic reticulum] -> 8 Ubiquitin [cytoplasm] + KLMA 50290 M9 misf G6 [cytoplasm]. KLMA_50290_M9_Survaliancecplx formation of misfoled protein_Yos9p_Hrd1p_Hrd3p, no gene assigned.
- KLMA 50290 M9 misf G6 [cytoplasm] -> 16 N-acetyl-alpha-D-glucosamine 1-phosphate [cytoplasm] + 56 D-mannose [endoplasmic reticulum] + KLMA 50290 misfolding [cytoplasm]. KLMA 50290 M9 ERAD sec Dsk2p Rad23p Png1p Uba1p complex, no gene assigned.
- H2O [cytoplasm] + GTP [cytoplasm] + KLMA 50290 M8 GNG G4 mature[Golgi] [Golgi] -> H+ [cytoplasm] + phosphate [cytoplasm] + GDP [cytoplasm] + KLMA_50290_folding [cell envelope]. KLMA 50290 M8 GNG G4 mature LDSV Arf1p Sec3p Sec5p Sec6p Sec8p Sec10p Sec15p Exo70p Exo84p Sec4p Chc1p Clc1p, no gene assigned.
- KLMA_50290_folding [cell envelope] -> r 1222 5 complex [cytoplasm]. r_1222_5_complex_formation, no gene assigned.
- KLMA_50290_folding [cell envelope] -> r 1232 5 complex [cytoplasm]. r_1232_5_complex_formation, no gene assigned.
- KLMA_50290_folding [cell envelope] -> r 1234 5 complex [cytoplasm]. r_1234_5_complex_formation, no gene assigned.
- KLMA_50290_folding [cell envelope] -> r 1236 5 complex [cytoplasm]. r_1236_5_complex_formation, no gene assigned.
- KLMA_50290_folding [cell envelope] -> r 1240 5 complex [cytoplasm]. r_1240_5_complex_formation, no gene assigned.
- KLMA_50290_folding [cell envelope] -> r 1248 10 complex [cytoplasm]. r_1248_10_complex_formation, no gene assigned.
- KLMA_50290_folding [cell envelope] -> r 1260 10 complex [cytoplasm]. r_1260_10_complex_formation, no gene assigned.
- KLMA_50290_folding [cell envelope] -> r 1276 5 complex [cytoplasm]. r_1276_5_complex_formation, no gene assigned.
- KLMA_50290_folding [cell envelope] -> r 1277 5 complex [cytoplasm]. r_1277_5_complex_formation, no gene assigned.
- KLMA_50290_folding [cell envelope] -> r 1278 5 complex [cytoplasm]. r_1278_5_complex_formation, no gene assigned.
- KLMA_50290_folding [cell envelope] -> r 1288 5 complex [cytoplasm]. r_1288_5_complex_formation, no gene assigned.
- KLMA_50290_folding [cell envelope] -> r 1307 5 complex [cytoplasm]. r_1307_5_complex_formation, no gene assigned.
- KLMA_50290_folding [cell envelope] -> r 1308 5 complex [cytoplasm]. r_1308_5_complex_formation, no gene assigned.
- KLMA 50295 peptide [cytoplasm] -> KLMA 50295 peptide [nucleus]. Importing KLMA_50295 into n, no gene assigned.
- KLMA 50295 subunit [nucleus] -> KLMA 50295 subunit [cytoplasm]. export KLMA_50295 subunit from n, no gene assigned.
- KLMA 50297 peptide [cytoplasm] -> KLMA 50297 peptide [mitochondrion]. Importing KLMA_50297 into m, no gene assigned.
- KLMA 50297 subunit [mitochondrion] -> KLMA 50297 subunit [cytoplasm]. export KLMA_50297 subunit from m, no gene assigned.
- KLMA 50301 peptide [cytoplasm] -> KLMA 50301 peptide [mitochondrion]. Importing KLMA_50301 into m, no gene assigned.
- KLMA 50301 subunit [mitochondrion] -> KLMA 50301 subunit [cytoplasm]. export KLMA_50301 subunit from m, no gene assigned.
- H2O [cytoplasm] + KLMA 50327 translocate 3 [cytoplasm] -> KLMA_50327 [endoplasmic reticulum] + KLMA_50327_sp [endoplasmic reticulum]. KLMA_50327 Signal peptidase, no gene assigned.
- dolichyl D-mannosyl phosphate [endoplasmic reticulum] + KLMA_50327 [endoplasmic reticulum] -> dolichyl phosphate[endoplasmic reticulum] + KLMA_50327_OG_M1 [endoplasmic reticulum]. KLMA_50327_OG_EROG_Pmt2p_Pmt5p_Pmt1p_Pmt6p_Pmt4p_Pmt3p_complex ER O-glycosylation, no gene assigned.
- 5 Glucose(3)Mannose(9)GlucoseNAc(2)-PP-dolichol [endoplasmic reticulum] + KLMA_50327_OG_M1 [endoplasmic reticulum] -> 5 dolichyl phosphate[endoplasmic reticulum] + KLMA_50327_OG_M1_G3M9 [endoplasmic reticulum]. KLMA_50327_OG_M1_ERNG_NG_OSTC_complex ER N-glycosylation, no gene assigned.
- KLMA_50327_sp [endoplasmic reticulum] -> KLMA 50327 sp [cytoplasm]. KLMA_50327_export sp to cytosol, no gene assigned.
- 8 Ubiquitin for Transfer [cytoplasm] + KLMA_50327_OG_M1_M9_misf_G5 [endoplasmic reticulum] -> 8 Ubiquitin [cytoplasm] + KLMA 50327 OG M1 M9 misf G6 [cytoplasm]. KLMA_50327_OG_M1_M9_Survaliancecplx formation of misfoled protein_Yos9p_Hrd1p_Hrd3p, no gene assigned.
- KLMA 50327 OG M1 M9 misf G6 [cytoplasm] -> 10 N-acetyl-alpha-D-glucosamine 1-phosphate [cytoplasm] + 36 D-mannose [endoplasmic reticulum] + KLMA 50327 misfolding [cytoplasm]. KLMA 50327 OG M1 M9 ERAD sec Dsk2p Rad23p Png1p Uba1p complex, no gene assigned.
- H2O [cytoplasm] + GTP [cytoplasm] + KLMA 50327 OG M1 M8 GNG G4 GOG G2 mature[Golgi] [Golgi] -> H+ [cytoplasm] + phosphate [cytoplasm] + GDP [cytoplasm] + KLMA_50327_folding [cell envelope]. KLMA 50327 OG M1 M8 GNG G4 GOG G2 mature LDSV Arf1p Sec3p Sec5p Sec6p Sec8p Sec10p Sec15p Exo70p Exo84p Sec4p Chc1p Clc1p, no gene assigned.
- KLMA_50327_folding [cell envelope] -> r 1415 12 fwd complex [cytoplasm]. r_1415_12_fwd_complex_formation, no gene assigned.
- KLMA_50327_folding [cell envelope] -> r 1415 12 rvs complex [cytoplasm]. r_1415_12_rvs_complex_formation, no gene assigned.
- KLMA_50327_folding [cell envelope] -> r 1435 12 fwd complex [cytoplasm]. r_1435_12_fwd_complex_formation, no gene assigned.
- KLMA_50327_folding [cell envelope] -> r 1435 12 rvs complex [cytoplasm]. r_1435_12_rvs_complex_formation, no gene assigned.
- KLMA_50327_folding [cell envelope] -> r 1436 12 fwd complex [cytoplasm]. r_1436_12_fwd_complex_formation, no gene assigned.
- KLMA_50327_folding [cell envelope] -> r 1436 12 rvs complex [cytoplasm]. r_1436_12_rvs_complex_formation, no gene assigned.
- KLMA_50327_folding [cell envelope] -> r 1441 12 fwd complex [cytoplasm]. r_1441_12_fwd_complex_formation, no gene assigned.
- KLMA_50327_folding [cell envelope] -> r 1441 12 rvs complex [cytoplasm]. r_1441_12_rvs_complex_formation, no gene assigned.
- KLMA_50327_folding [cell envelope] -> r 1459 12 fwd complex [cytoplasm]. r_1459_12_fwd_complex_formation, no gene assigned.
- KLMA_50327_folding [cell envelope] -> r 1459 12 rvs complex [cytoplasm]. r_1459_12_rvs_complex_formation, no gene assigned.
- KLMA_50327_folding [cell envelope] -> r 1471 12 fwd complex [cytoplasm]. r_1471_12_fwd_complex_formation, no gene assigned.
- KLMA_50327_folding [cell envelope] -> r 1471 12 rvs complex [cytoplasm]. r_1471_12_rvs_complex_formation, no gene assigned.
- KLMA_50327_folding [cell envelope] -> r 1472 12 fwd complex [cytoplasm]. r_1472_12_fwd_complex_formation, no gene assigned.
- KLMA_50327_folding [cell envelope] -> r 1472 12 rvs complex [cytoplasm]. r_1472_12_rvs_complex_formation, no gene assigned.
- KLMA_50327_folding [cell envelope] -> r 1479 12 fwd complex [cytoplasm]. r_1479_12_fwd_complex_formation, no gene assigned.
- KLMA_50327_folding [cell envelope] -> r 1479 12 rvs complex [cytoplasm]. r_1479_12_rvs_complex_formation, no gene assigned.
- KLMA_50327_folding [cell envelope] -> r 1489 12 complex [cytoplasm]. r_1489_12_complex_formation, no gene assigned.
- KLMA_50327_folding [cell envelope] -> r 1490 14 fwd complex [cytoplasm]. r_1490_14_fwd_complex_formation, no gene assigned.
- KLMA_50327_folding [cell envelope] -> r 1490 14 rvs complex [cytoplasm]. r_1490_14_rvs_complex_formation, no gene assigned.
- KLMA_50327_folding [cell envelope] -> r 1492 7 fwd complex [cytoplasm]. r_1492_7_fwd_complex_formation, no gene assigned.
- KLMA_50327_folding [cell envelope] -> r 1492 7 rvs complex [cytoplasm]. r_1492_7_rvs_complex_formation, no gene assigned.
- KLMA_50327_folding [cell envelope] -> r 1493 12 fwd complex [cytoplasm]. r_1493_12_fwd_complex_formation, no gene assigned.
- KLMA_50327_folding [cell envelope] -> r 1493 12 rvs complex [cytoplasm]. r_1493_12_rvs_complex_formation, no gene assigned.
- KLMA_50327_folding [cell envelope] -> r 1494 12 fwd complex [cytoplasm]. r_1494_12_fwd_complex_formation, no gene assigned.
- KLMA_50327_folding [cell envelope] -> r 1494 12 rvs complex [cytoplasm]. r_1494_12_rvs_complex_formation, no gene assigned.
- 15 ATP [cytoplasm] + 15 H2O [cytoplasm] + KLMA 50332 translocate 3 [cytoplasm] -> 15 H+ [cytoplasm] + 15 ADP [cytoplasm] + 15 phosphate [cytoplasm] + KLMA_50332 [endoplasmic reticulum]. KLMA_50332_Post_translation_PSTA_sec_BIP_NEFS_complex, no gene assigned.
- 8 Ubiquitin for Transfer [cytoplasm] + KLMA_50332_misf_G5 [endoplasmic reticulum] -> 8 Ubiquitin [cytoplasm] + KLMA 50332 misf G6 [cytoplasm]. KLMA_50332_Survaliancecplx formation of misfoled protein_Yos9p_Hrd1p_Hrd3p, no gene assigned.
- H2O [cytoplasm] + GTP [cytoplasm] + KLMA 50332 mature[Golgi] [Golgi] -> H+ [cytoplasm] + phosphate [cytoplasm] + GDP [cytoplasm] + KLMA_50332_folding [cell envelope]. KLMA 50332 mature LDSV Arf1p Sec3p Sec5p Sec6p Sec8p Sec10p Sec15p Exo70p Exo84p Sec4p Chc1p Clc1p, no gene assigned.
- KLMA_50332_folding [cell envelope] -> r 1310 8 fwd complex [cytoplasm]. r_1310_8_fwd_complex_formation, no gene assigned.
- KLMA_50332_folding [cell envelope] -> r 1310 8 rvs complex [cytoplasm]. r_1310_8_rvs_complex_formation, no gene assigned.
- KLMA_50332_folding [cell envelope] -> r 1360 8 fwd complex [cytoplasm]. r_1360_8_fwd_complex_formation, no gene assigned.
- KLMA_50332_folding [cell envelope] -> r 1360 8 rvs complex [cytoplasm]. r_1360_8_rvs_complex_formation, no gene assigned.
- KLMA_50332_folding [cell envelope] -> r 1478 20 fwd complex [cytoplasm]. r_1478_20_fwd_complex_formation, no gene assigned.
- KLMA_50332_folding [cell envelope] -> r 1478 20 rvs complex [cytoplasm]. r_1478_20_rvs_complex_formation, no gene assigned.
- KLMA 50333 peptide [cytoplasm] -> KLMA 50333 peptide [mitochondrion]. Importing KLMA_50333 into m, no gene assigned.
- KLMA 50333 subunit [mitochondrion] -> KLMA 50333 subunit [cytoplasm]. export KLMA_50333 subunit from m, no gene assigned.
- 14 ATP [cytoplasm] + 14 H2O [cytoplasm] + KLMA 50360 translocate 3 [cytoplasm] -> 14 H+ [cytoplasm] + 14 ADP [cytoplasm] + 14 phosphate [cytoplasm] + KLMA_50360 [endoplasmic reticulum]. KLMA_50360_Post_translation_PSTA_sec_BIP_NEFS_complex, no gene assigned.
- 8 Ubiquitin for Transfer [cytoplasm] + KLMA_50360_misf_G5 [endoplasmic reticulum] -> 8 Ubiquitin [cytoplasm] + KLMA 50360 misf G6 [cytoplasm]. KLMA_50360_Survaliancecplx formation of misfoled protein_Yos9p_Hrd1p_Hrd3p, no gene assigned.
- H2O [cytoplasm] + GTP [cytoplasm] + KLMA 50360 mature[Golgi] [Golgi] -> H+ [cytoplasm] + phosphate [cytoplasm] + GDP [cytoplasm] + KLMA_50360_folding [cell envelope]. KLMA 50360 mature LDSV Arf1p Sec3p Sec5p Sec6p Sec8p Sec10p Sec15p Exo70p Exo84p Sec4p Chc1p Clc1p, no gene assigned.
- KLMA_50360_folding [cell envelope] -> r 1321 8 fwd complex [cytoplasm]. r_1321_8_fwd_complex_formation, no gene assigned.
- KLMA_50360_folding [cell envelope] -> r 1321 8 rvs complex [cytoplasm]. r_1321_8_rvs_complex_formation, no gene assigned.
- KLMA_50360_folding [cell envelope] -> r 1323 8 fwd complex [cytoplasm]. r_1323_8_fwd_complex_formation, no gene assigned.
- KLMA_50360_folding [cell envelope] -> r 1323 8 rvs complex [cytoplasm]. r_1323_8_rvs_complex_formation, no gene assigned.
- KLMA_50360_folding [cell envelope] -> r 1324 8 fwd complex [cytoplasm]. r_1324_8_fwd_complex_formation, no gene assigned.
- KLMA_50360_folding [cell envelope] -> r 1324 8 rvs complex [cytoplasm]. r_1324_8_rvs_complex_formation, no gene assigned.
- KLMA_50360_folding [cell envelope] -> r 1326 7 fwd complex [cytoplasm]. r_1326_7_fwd_complex_formation, no gene assigned.
- KLMA_50360_folding [cell envelope] -> r 1326 7 rvs complex [cytoplasm]. r_1326_7_rvs_complex_formation, no gene assigned.
- KLMA_50360_folding [cell envelope] -> r 1331 8 fwd complex [cytoplasm]. r_1331_8_fwd_complex_formation, no gene assigned.
- KLMA_50360_folding [cell envelope] -> r 1331 8 rvs complex [cytoplasm]. r_1331_8_rvs_complex_formation, no gene assigned.
- KLMA_50360_folding [cell envelope] -> r 1334 8 fwd complex [cytoplasm]. r_1334_8_fwd_complex_formation, no gene assigned.
- KLMA_50360_folding [cell envelope] -> r 1334 8 rvs complex [cytoplasm]. r_1334_8_rvs_complex_formation, no gene assigned.
- KLMA_50360_folding [cell envelope] -> r 1335 8 fwd complex [cytoplasm]. r_1335_8_fwd_complex_formation, no gene assigned.
- KLMA_50360_folding [cell envelope] -> r 1335 8 rvs complex [cytoplasm]. r_1335_8_rvs_complex_formation, no gene assigned.
- KLMA_50360_folding [cell envelope] -> r 1336 8 fwd complex [cytoplasm]. r_1336_8_fwd_complex_formation, no gene assigned.
- KLMA_50360_folding [cell envelope] -> r 1336 8 rvs complex [cytoplasm]. r_1336_8_rvs_complex_formation, no gene assigned.
- KLMA_50360_folding [cell envelope] -> r 1337 8 fwd complex [cytoplasm]. r_1337_8_fwd_complex_formation, no gene assigned.
- KLMA_50360_folding [cell envelope] -> r 1337 8 rvs complex [cytoplasm]. r_1337_8_rvs_complex_formation, no gene assigned.
- KLMA_50360_folding [cell envelope] -> r 1338 8 fwd complex [cytoplasm]. r_1338_8_fwd_complex_formation, no gene assigned.
- KLMA_50360_folding [cell envelope] -> r 1338 8 rvs complex [cytoplasm]. r_1338_8_rvs_complex_formation, no gene assigned.
- KLMA_50360_folding [cell envelope] -> r 1339 8 fwd complex [cytoplasm]. r_1339_8_fwd_complex_formation, no gene assigned.
- KLMA_50360_folding [cell envelope] -> r 1339 8 rvs complex [cytoplasm]. r_1339_8_rvs_complex_formation, no gene assigned.
- KLMA_50360_folding [cell envelope] -> r 1343 8 fwd complex [cytoplasm]. r_1343_8_fwd_complex_formation, no gene assigned.
- KLMA_50360_folding [cell envelope] -> r 1343 8 rvs complex [cytoplasm]. r_1343_8_rvs_complex_formation, no gene assigned.
- KLMA_50360_folding [cell envelope] -> r 1344 8 fwd complex [cytoplasm]. r_1344_8_fwd_complex_formation, no gene assigned.
- KLMA_50360_folding [cell envelope] -> r 1344 8 rvs complex [cytoplasm]. r_1344_8_rvs_complex_formation, no gene assigned.
- KLMA_50360_folding [cell envelope] -> r 1350 8 fwd complex [cytoplasm]. r_1350_8_fwd_complex_formation, no gene assigned.
- KLMA_50360_folding [cell envelope] -> r 1350 8 rvs complex [cytoplasm]. r_1350_8_rvs_complex_formation, no gene assigned.
- KLMA_50360_folding [cell envelope] -> r 1355 8 fwd complex [cytoplasm]. r_1355_8_fwd_complex_formation, no gene assigned.
- KLMA_50360_folding [cell envelope] -> r 1355 8 rvs complex [cytoplasm]. r_1355_8_rvs_complex_formation, no gene assigned.
- KLMA_50360_folding [cell envelope] -> r 1380 8 fwd complex [cytoplasm]. r_1380_8_fwd_complex_formation, no gene assigned.
- KLMA_50360_folding [cell envelope] -> r 1380 8 rvs complex [cytoplasm]. r_1380_8_rvs_complex_formation, no gene assigned.
- KLMA_50360_folding [cell envelope] -> r 1381 8 fwd complex [cytoplasm]. r_1381_8_fwd_complex_formation, no gene assigned.
- KLMA_50360_folding [cell envelope] -> r 1381 8 rvs complex [cytoplasm]. r_1381_8_rvs_complex_formation, no gene assigned.
- KLMA_50360_folding [cell envelope] -> r 1382 9 fwd complex [cytoplasm]. r_1382_9_fwd_complex_formation, no gene assigned.
- KLMA_50360_folding [cell envelope] -> r 1382 9 rvs complex [cytoplasm]. r_1382_9_rvs_complex_formation, no gene assigned.
- KLMA_50360_folding [cell envelope] -> r 1383 3 fwd complex [cytoplasm]. r_1383_3_fwd_complex_formation, no gene assigned.
- KLMA_50360_folding [cell envelope] -> r 1383 3 rvs complex [cytoplasm]. r_1383_3_rvs_complex_formation, no gene assigned.
- KLMA_50360_folding [cell envelope] -> r 1390 8 fwd complex [cytoplasm]. r_1390_8_fwd_complex_formation, no gene assigned.
- KLMA_50360_folding [cell envelope] -> r 1390 8 rvs complex [cytoplasm]. r_1390_8_rvs_complex_formation, no gene assigned.
- KLMA_50360_folding [cell envelope] -> r 1392 8 fwd complex [cytoplasm]. r_1392_8_fwd_complex_formation, no gene assigned.
- KLMA_50360_folding [cell envelope] -> r 1392 8 rvs complex [cytoplasm]. r_1392_8_rvs_complex_formation, no gene assigned.
- KLMA_50360_folding [cell envelope] -> r 1395 7 fwd complex [cytoplasm]. r_1395_7_fwd_complex_formation, no gene assigned.
- KLMA_50360_folding [cell envelope] -> r 1395 7 rvs complex [cytoplasm]. r_1395_7_rvs_complex_formation, no gene assigned.
- KLMA_50360_folding [cell envelope] -> r 1398 8 fwd complex [cytoplasm]. r_1398_8_fwd_complex_formation, no gene assigned.
- KLMA_50360_folding [cell envelope] -> r 1398 8 rvs complex [cytoplasm]. r_1398_8_rvs_complex_formation, no gene assigned.
- KLMA_50360_folding [cell envelope] -> r 1426 7 fwd complex [cytoplasm]. r_1426_7_fwd_complex_formation, no gene assigned.
- KLMA_50360_folding [cell envelope] -> r 1426 7 rvs complex [cytoplasm]. r_1426_7_rvs_complex_formation, no gene assigned.
- KLMA_50360_folding [cell envelope] -> r 1434 7 fwd complex [cytoplasm]. r_1434_7_fwd_complex_formation, no gene assigned.
- KLMA_50360_folding [cell envelope] -> r 1434 7 rvs complex [cytoplasm]. r_1434_7_rvs_complex_formation, no gene assigned.
- 14 ATP [cytoplasm] + 14 H2O [cytoplasm] + KLMA 50361 translocate 3 [cytoplasm] -> 14 H+ [cytoplasm] + 14 ADP [cytoplasm] + 14 phosphate [cytoplasm] + KLMA_50361 [endoplasmic reticulum]. KLMA_50361_Post_translation_PSTA_sec_BIP_NEFS_complex, no gene assigned.
- 8 Ubiquitin for Transfer [cytoplasm] + KLMA_50361_misf_G5 [endoplasmic reticulum] -> 8 Ubiquitin [cytoplasm] + KLMA 50361 misf G6 [cytoplasm]. KLMA_50361_Survaliancecplx formation of misfoled protein_Yos9p_Hrd1p_Hrd3p, no gene assigned.
- H2O [cytoplasm] + GTP [cytoplasm] + KLMA 50361 mature[Golgi] [Golgi] -> H+ [cytoplasm] + phosphate [cytoplasm] + GDP [cytoplasm] + KLMA_50361_folding [cell envelope]. KLMA 50361 mature LDSV Arf1p Sec3p Sec5p Sec6p Sec8p Sec10p Sec15p Exo70p Exo84p Sec4p Chc1p Clc1p, no gene assigned.
- KLMA_50361_folding [cell envelope] -> r 1321 9 fwd complex [cytoplasm]. r_1321_9_fwd_complex_formation, no gene assigned.
- KLMA_50361_folding [cell envelope] -> r 1321 9 rvs complex [cytoplasm]. r_1321_9_rvs_complex_formation, no gene assigned.
- KLMA_50361_folding [cell envelope] -> r 1323 9 fwd complex [cytoplasm]. r_1323_9_fwd_complex_formation, no gene assigned.
- KLMA_50361_folding [cell envelope] -> r 1323 9 rvs complex [cytoplasm]. r_1323_9_rvs_complex_formation, no gene assigned.
- KLMA_50361_folding [cell envelope] -> r 1324 9 fwd complex [cytoplasm]. r_1324_9_fwd_complex_formation, no gene assigned.
- KLMA_50361_folding [cell envelope] -> r 1324 9 rvs complex [cytoplasm]. r_1324_9_rvs_complex_formation, no gene assigned.
- KLMA_50361_folding [cell envelope] -> r 1326 8 fwd complex [cytoplasm]. r_1326_8_fwd_complex_formation, no gene assigned.
- KLMA_50361_folding [cell envelope] -> r 1326 8 rvs complex [cytoplasm]. r_1326_8_rvs_complex_formation, no gene assigned.
- KLMA_50361_folding [cell envelope] -> r 1331 9 fwd complex [cytoplasm]. r_1331_9_fwd_complex_formation, no gene assigned.
- KLMA_50361_folding [cell envelope] -> r 1331 9 rvs complex [cytoplasm]. r_1331_9_rvs_complex_formation, no gene assigned.
- KLMA_50361_folding [cell envelope] -> r 1334 9 fwd complex [cytoplasm]. r_1334_9_fwd_complex_formation, no gene assigned.
- KLMA_50361_folding [cell envelope] -> r 1334 9 rvs complex [cytoplasm]. r_1334_9_rvs_complex_formation, no gene assigned.
- KLMA_50361_folding [cell envelope] -> r 1335 9 fwd complex [cytoplasm]. r_1335_9_fwd_complex_formation, no gene assigned.
- KLMA_50361_folding [cell envelope] -> r 1335 9 rvs complex [cytoplasm]. r_1335_9_rvs_complex_formation, no gene assigned.
- KLMA_50361_folding [cell envelope] -> r 1336 9 fwd complex [cytoplasm]. r_1336_9_fwd_complex_formation, no gene assigned.
- KLMA_50361_folding [cell envelope] -> r 1336 9 rvs complex [cytoplasm]. r_1336_9_rvs_complex_formation, no gene assigned.
- KLMA_50361_folding [cell envelope] -> r 1337 9 fwd complex [cytoplasm]. r_1337_9_fwd_complex_formation, no gene assigned.
- KLMA_50361_folding [cell envelope] -> r 1337 9 rvs complex [cytoplasm]. r_1337_9_rvs_complex_formation, no gene assigned.
- KLMA_50361_folding [cell envelope] -> r 1338 9 fwd complex [cytoplasm]. r_1338_9_fwd_complex_formation, no gene assigned.
- KLMA_50361_folding [cell envelope] -> r 1338 9 rvs complex [cytoplasm]. r_1338_9_rvs_complex_formation, no gene assigned.
- KLMA_50361_folding [cell envelope] -> r 1339 9 fwd complex [cytoplasm]. r_1339_9_fwd_complex_formation, no gene assigned.
- KLMA_50361_folding [cell envelope] -> r 1339 9 rvs complex [cytoplasm]. r_1339_9_rvs_complex_formation, no gene assigned.
- KLMA_50361_folding [cell envelope] -> r 1343 9 fwd complex [cytoplasm]. r_1343_9_fwd_complex_formation, no gene assigned.
- KLMA_50361_folding [cell envelope] -> r 1343 9 rvs complex [cytoplasm]. r_1343_9_rvs_complex_formation, no gene assigned.
- KLMA_50361_folding [cell envelope] -> r 1344 9 fwd complex [cytoplasm]. r_1344_9_fwd_complex_formation, no gene assigned.
- KLMA_50361_folding [cell envelope] -> r 1344 9 rvs complex [cytoplasm]. r_1344_9_rvs_complex_formation, no gene assigned.
- KLMA_50361_folding [cell envelope] -> r 1350 9 fwd complex [cytoplasm]. r_1350_9_fwd_complex_formation, no gene assigned.
- KLMA_50361_folding [cell envelope] -> r 1350 9 rvs complex [cytoplasm]. r_1350_9_rvs_complex_formation, no gene assigned.
- KLMA_50361_folding [cell envelope] -> r 1355 9 fwd complex [cytoplasm]. r_1355_9_fwd_complex_formation, no gene assigned.
- KLMA_50361_folding [cell envelope] -> r 1355 9 rvs complex [cytoplasm]. r_1355_9_rvs_complex_formation, no gene assigned.
- KLMA_50361_folding [cell envelope] -> r 1380 9 fwd complex [cytoplasm]. r_1380_9_fwd_complex_formation, no gene assigned.
- KLMA_50361_folding [cell envelope] -> r 1380 9 rvs complex [cytoplasm]. r_1380_9_rvs_complex_formation, no gene assigned.
- KLMA_50361_folding [cell envelope] -> r 1381 9 fwd complex [cytoplasm]. r_1381_9_fwd_complex_formation, no gene assigned.
- KLMA_50361_folding [cell envelope] -> r 1381 9 rvs complex [cytoplasm]. r_1381_9_rvs_complex_formation, no gene assigned.
- KLMA_50361_folding [cell envelope] -> r 1382 10 fwd complex [cytoplasm]. r_1382_10_fwd_complex_formation, no gene assigned.
- KLMA_50361_folding [cell envelope] -> r 1382 10 rvs complex [cytoplasm]. r_1382_10_rvs_complex_formation, no gene assigned.
- KLMA_50361_folding [cell envelope] -> r 1383 4 fwd complex [cytoplasm]. r_1383_4_fwd_complex_formation, no gene assigned.
- KLMA_50361_folding [cell envelope] -> r 1383 4 rvs complex [cytoplasm]. r_1383_4_rvs_complex_formation, no gene assigned.
- KLMA_50361_folding [cell envelope] -> r 1390 9 fwd complex [cytoplasm]. r_1390_9_fwd_complex_formation, no gene assigned.
- KLMA_50361_folding [cell envelope] -> r 1390 9 rvs complex [cytoplasm]. r_1390_9_rvs_complex_formation, no gene assigned.
- KLMA_50361_folding [cell envelope] -> r 1392 9 fwd complex [cytoplasm]. r_1392_9_fwd_complex_formation, no gene assigned.
- KLMA_50361_folding [cell envelope] -> r 1392 9 rvs complex [cytoplasm]. r_1392_9_rvs_complex_formation, no gene assigned.
- KLMA_50361_folding [cell envelope] -> r 1395 8 fwd complex [cytoplasm]. r_1395_8_fwd_complex_formation, no gene assigned.
- KLMA_50361_folding [cell envelope] -> r 1395 8 rvs complex [cytoplasm]. r_1395_8_rvs_complex_formation, no gene assigned.
- KLMA_50361_folding [cell envelope] -> r 1398 9 fwd complex [cytoplasm]. r_1398_9_fwd_complex_formation, no gene assigned.
- KLMA_50361_folding [cell envelope] -> r 1398 9 rvs complex [cytoplasm]. r_1398_9_rvs_complex_formation, no gene assigned.
- KLMA_50361_folding [cell envelope] -> r 1426 8 fwd complex [cytoplasm]. r_1426_8_fwd_complex_formation, no gene assigned.
- KLMA_50361_folding [cell envelope] -> r 1426 8 rvs complex [cytoplasm]. r_1426_8_rvs_complex_formation, no gene assigned.
- KLMA_50361_folding [cell envelope] -> r 1434 8 fwd complex [cytoplasm]. r_1434_8_fwd_complex_formation, no gene assigned.
- KLMA_50361_folding [cell envelope] -> r 1434 8 rvs complex [cytoplasm]. r_1434_8_rvs_complex_formation, no gene assigned.
- H2O [cytoplasm] + KLMA 50362 translocate 3 [cytoplasm] -> KLMA_50362 [endoplasmic reticulum] + KLMA_50362_sp [endoplasmic reticulum]. KLMA_50362 Signal peptidase, no gene assigned.
- KLMA_50362_sp [endoplasmic reticulum] -> KLMA 50362 sp [cytoplasm]. KLMA_50362_export sp to cytosol, no gene assigned.
- 8 Ubiquitin for Transfer [cytoplasm] + KLMA_50362_misf_G5 [endoplasmic reticulum] -> 8 Ubiquitin [cytoplasm] + KLMA 50362 misf G6 [cytoplasm]. KLMA_50362_Survaliancecplx formation of misfoled protein_Yos9p_Hrd1p_Hrd3p, no gene assigned.
- H2O [cytoplasm] + GTP [cytoplasm] + KLMA 50362 mature[Golgi] [Golgi] -> H+ [cytoplasm] + phosphate [cytoplasm] + GDP [cytoplasm] + KLMA_50362_folding [cell envelope]. KLMA 50362 mature LDSV Arf1p Sec3p Sec5p Sec6p Sec8p Sec10p Sec15p Exo70p Exo84p Sec4p Chc1p Clc1p, no gene assigned.

Subsystem: Transport